A KEGG organism pathway
Organism: Marivirga salinarum (Prokaryotes > Bacteria > Bacteroidota > Marivirga)
The steps and any description are KEGG's general ones. This genome's genes are matched to them by orthology.
Only part of this genome's gene assignments is listed here.

[Reaction sequence 1 (genes listed for only part of it)]
1) alpha-D-Glucose => alpha-D-Glucose 6-phosphate. ATP + alpha-D-Glucose <=> ADP + alpha-D-Glucose 6-phosphate (R01786, EC 2.7.1.2). Catalysed by glucokinase: QYS49_34380.
2) alpha-D-Glucose 6-phosphate <=> D-Fructose 6-phosphate (R13199, EC 5.3.1.9). Catalysed by glucose-6-phosphate isomerase: pgi (QYS49_14565).
3) D-Fructose 6-phosphate => D-Fructose 1,6-bisphosphate. ATP + D-Fructose 6-phosphate <=> ADP + D-Fructose 1,6-bisphosphate (R00756, EC 2.7.1.11). Catalysed by 6-phosphofructokinase 1: pfkA (QYS49_16710), pfkA (QYS49_31280).
4) D-Fructose 1,6-bisphosphate <=> Glycerone phosphate + D-Glyceraldehyde 3-phosphate (R01068, EC 4.1.2.13). Catalysed by fructose-bisphosphate aldolase, class II: fbaA (QYS49_18650).
5) Glycerone phosphate <=> D-Glyceraldehyde 3-phosphate. D-Glyceraldehyde 3-phosphate <=> Glycerone phosphate (R01015, EC 5.3.1.1). Catalysed by triosephosphate isomerase (TIM): tpiA (QYS49_02945).
6) D-Glyceraldehyde 3-phosphate <=> 3-Phospho-D-glyceroyl phosphate. D-Glyceraldehyde 3-phosphate + Orthophosphate + NAD+ <=> 3-Phospho-D-glyceroyl phosphate + NADH + H+ (R01061, EC 1.2.1.12). Catalysed by glyceraldehyde 3-phosphate dehydrogenase (phosphorylating): gap (QYS49_24330).
7) 3-Phospho-D-glyceroyl phosphate <=> 3-Phospho-D-glycerate. Reaction R01512.
8) 3-Phospho-D-glycerate <=> 2-Phospho-D-glycerate. 2-Phospho-D-glycerate <=> 3-Phospho-D-glycerate (R01518, EC 5.4.2.12). Catalysed by 2,3-bisphosphoglycerate-independent phosphoglycerate mutase: gpmI (QYS49_06675).
9) 2-Phospho-D-glycerate <=> Phosphoenolpyruvate. 2-Phospho-D-glycerate <=> Phosphoenolpyruvate + H2O (R00658, EC 4.2.1.11). Catalysed by enolase 1/2/3: eno (QYS49_11225).
10) Phosphoenolpyruvate => Pyruvate. ATP + Pyruvate <=> ADP + Phosphoenolpyruvate (R00200, EC 2.7.1.40). Catalysed by pyruvate kinase: pyk (QYS49_13720).

[Reaction sequence 2 (genes listed for only part of it)]
1) 2-Oxoglutarate + Enzyme N6-(lipoyl)lysine => [Dihydrolipoyllysine-residue succinyltransferase] S-succinyldihydrolipoyllysine. Reaction R00621 then R03316 or R01700.
2) [Dihydrolipoyllysine-residue succinyltransferase] S-succinyldihydrolipoyllysine => Succinyl-CoA + Enzyme N6-(dihydrolipoyl)lysine. Reaction R02570.
3) Enzyme N6-(dihydrolipoyl)lysine => Enzyme N6-(lipoyl)lysine. Reaction R07618.
* Alternative to steps 1-2: 2-Oxoglutarate <=> Succinyl-CoA. 2 Reduced ferredoxin + Succinyl-CoA + CO2 + 2 H+ <=> 2 Oxidized ferredoxin + 2-Oxoglutarate + CoA (R01197, EC 1.2.7.11, 1.2.7.3). Catalysed by 2-oxoglutarate/2-oxoacid ferredoxin oxidoreductase subunit beta: QYS49_36830.
4) Succinyl-CoA <=> Succinate. ATP + Succinate + CoA <=> ADP + Orthophosphate + Succinyl-CoA (R00405, EC 6.2.1.5). Catalysed by succinyl-CoA synthetase alpha subunit: sucD (QYS49_13960); succinyl-CoA synthetase beta subunit: sucC (QYS49_18740).
5) Succinate <=> Fumarate. Quinone + Succinate <=> Hydroquinone + Fumarate (R02164, EC 1.3.5.1). Catalysed by succinate dehydrogenase flavoprotein subunit: QYS49_12600; succinate dehydrogenase cytochrome b subunit: QYS49_12595.
6) Fumarate <=> (S)-Malate. (S)-Malate <=> Fumarate + H2O (R01082, EC 4.2.1.2). Catalysed by fumarate hydratase, class II: fumC (QYS49_04430).
7) (S)-Malate <=> Oxaloacetate. (S)-Malate + NAD+ <=> Oxaloacetate + NADH + H+ (R00342, EC 1.1.1.37). Catalysed by malate dehydrogenase: mdh (QYS49_16050).

[Reaction sequence 3 (genes listed for only part of it)]
1) Acetyl-CoA + Oxaloacetate <=> Citrate. Reaction R00351.
2) Citrate => cis-Aconitate. Citrate <=> cis-Aconitate + H2O (R01325, EC 4.2.1.3). Catalysed by aconitate hydratase A / 2-methylisocitrate dehydratase: acnA (QYS49_38400).
3) cis-Aconitate => Isocitrate. Isocitrate <=> cis-Aconitate + H2O (R01900, EC 4.2.1.3). Catalysed by aconitate hydratase A / 2-methylisocitrate dehydratase: acnA.
4) Isocitrate => Glyoxylate. Isocitrate <=> Succinate + Glyoxylate (R00479, EC 4.1.3.1). Catalysed by isocitrate/methylisocitrate lyase: aceA (QYS49_16905).
5) Acetyl-CoA + Glyoxylate <=> (S)-Malate. (S)-Malate + CoA <=> Acetyl-CoA + H2O + Glyoxylate (R00472, EC 2.3.3.9). Catalysed by malate synthase: aceB (QYS49_16910).
6) (S)-Malate <=> Oxaloacetate. Reaction R00342 (mdh), as in step 7 of reaction sequence 2.

[Reaction sequence 4 (genes listed for only part of it)]
1) D-Fructose 6-phosphate + D-Glyceraldehyde 3-phosphate <=> D-Erythrose 4-phosphate + D-Xylulose 5-phosphate. Reaction R01067.
2) D-Erythrose 4-phosphate + D-Fructose 6-phosphate <=> Sedoheptulose 7-phosphate + D-Glyceraldehyde 3-phosphate. Sedoheptulose 7-phosphate + D-Glyceraldehyde 3-phosphate <=> D-Erythrose 4-phosphate + D-Fructose 6-phosphate (R08575, EC 2.2.1.2). Catalysed by transaldolase: fsa (QYS49_29510).
3) Sedoheptulose 7-phosphate + D-Glyceraldehyde 3-phosphate <=> D-Ribose 5-phosphate + D-Xylulose 5-phosphate. Reaction R01641.
4) D-Xylulose 5-phosphate <=> D-Ribulose 5-phosphate. D-Ribulose 5-phosphate <=> D-Xylulose 5-phosphate (R01529, EC 5.1.3.1). Catalysed by ribulose-phosphate 3-epimerase: rpe (QYS49_20455).
5) D-Ribulose 5-phosphate <=> D-Ribose 5-phosphate. D-Ribose 5-phosphate <=> D-Ribulose 5-phosphate (R01056, EC 5.3.1.6). Catalysed by ribose 5-phosphate isomerase B: rpiB (QYS49_02750).

[Reaction sequence 5 (genes listed for only part of it)]
1) CO2 + D-Ribulose 1,5-bisphosphate => 3-Phospho-D-glycerate. Reaction R00024.
2) 3-Phospho-D-glycerate <=> 3-Phospho-D-glyceroyl phosphate. Reaction R01512.
3) 3-Phospho-D-glyceroyl phosphate <=> D-Glyceraldehyde 3-phosphate. Reaction R01061 (gap), as in step 6 of reaction sequence 1.
4) D-Glyceraldehyde 3-phosphate <=> Glycerone phosphate. Reaction R01015 (tpiA), as in step 5 of reaction sequence 1.
5) D-Glyceraldehyde 3-phosphate + Glycerone phosphate <=> D-Fructose 1,6-bisphosphate. Reaction R01068 (fbaA), as in step 4 of reaction sequence 1.
6) D-Fructose 1,6-bisphosphate => D-Fructose 6-phosphate. D-Fructose 1,6-bisphosphate + H2O <=> D-Fructose 6-phosphate + Orthophosphate (R00762, EC 3.1.3.11). Catalysed by fructose-1,6-bisphosphatase I: fbp (QYS49_01210).
7) D-Fructose 6-phosphate + D-Glyceraldehyde 3-phosphate <=> D-Erythrose 4-phosphate + D-Xylulose 5-phosphate. Reaction R01067.
8) D-Erythrose 4-phosphate + Glycerone phosphate => Sedoheptulose 1,7-bisphosphate. Sedoheptulose 1,7-bisphosphate <=> Glycerone phosphate + D-Erythrose 4-phosphate (R01829, EC 4.1.2.13). Catalysed by fructose-bisphosphate aldolase, class II: fbaA.
9) From the product of step 7: D-Erythrose 4-phosphate + D-Fructose 6-phosphate <=> Sedoheptulose 7-phosphate + D-Glyceraldehyde 3-phosphate. Reaction R08575 (fsa), as in step 2 of reaction sequence 4.
10) From the product of step 8: Sedoheptulose 1,7-bisphosphate => Sedoheptulose 7-phosphate. Reaction R01845.
11) Sedoheptulose 7-phosphate + D-Glyceraldehyde 3-phosphate <=> D-Ribose 5-phosphate + D-Xylulose 5-phosphate. Reaction R01641.
12) D-Ribose 5-phosphate <=> D-Ribulose 5-phosphate. Reaction R01056 (rpiB), as in step 5 of reaction sequence 4.
13) From the product of step 11: D-Xylulose 5-phosphate <=> D-Ribulose 5-phosphate. Reaction R01529 (rpe), as in step 4 of reaction sequence 4.
14) D-Ribulose 5-phosphate => D-Ribulose 1,5-bisphosphate. Reaction R01523.

[Reaction sequence 6 (genes listed for only part of it)]
1) Glycine + Lipoylprotein <=> [Protein]-S8-aminomethyldihydrolipoyllysine + CO2 (R03425, EC 1.4.4.2). Catalysed by glycine cleavage system P protein (glycine dehydrogenase): gcvP (QYS49_08175).
2) [Protein]-S8-aminomethyldihydrolipoyllysine + Tetrahydrofolate <=> Dihydrolipoylprotein + 5,10-Methylenetetrahydrofolate + Ammonia (R04125, EC 2.1.2.10). Catalysed by glycine cleavage system T protein (aminomethyltransferase): gcvT (QYS49_10755).
3) Dihydrolipoylprotein => Lipoylprotein. Reaction R03815.
4) From the substrate of step 2: Glycine + Tetrahydrofolate => Ammonia + 5,10-Methylenetetrahydrofolate. Glycine + Tetrahydrofolate + NAD+ <=> 5,10-Methylenetetrahydrofolate + Ammonia + CO2 + NADH + H+ (R01221, EC 1.4.1.27). Catalysed by glycine cleavage system P protein (glycine dehydrogenase): gcvP; glycine cleavage system T protein (aminomethyltransferase): gcvT; glycine cleavage system H protein: gcvH (QYS49_28580).

[Further reactions]
* Acetyl-CoA => Malonyl-CoA. ATP + Acetyl-CoA + HCO3- <=> ADP + Orthophosphate + Malonyl-CoA (R00742, EC 6.4.1.2). Catalysed by acetyl-CoA carboxylase, biotin carboxylase subunit: accC (QYS49_12140), accC (QYS49_30785); acetyl-CoA carboxylase carboxyl transferase subunit beta: accD (QYS49_10405); acetyl-CoA carboxylase biotin carboxyl carrier protein: accB (QYS49_12135).
* Propanoyl-CoA => (S)-Methylmalonyl-CoA. ATP + Propanoyl-CoA + HCO3- <=> ADP + Orthophosphate + (S)-Methylmalonyl-CoA (R01859, EC 6.4.1.3). Catalysed by propionyl-CoA carboxylase beta subunit: QYS49_11790.
* (S)-Methylmalonyl-CoA => (R)-Methylmalonyl-CoA. (R)-Methylmalonyl-CoA <=> (S)-Methylmalonyl-CoA (R02765, EC 5.1.99.1). Catalysed by methylmalonyl-CoA/ethylmalonyl-CoA epimerase: mce (QYS49_30730).
* Acetyl-CoA <=> Pyruvate. 2 Reduced ferredoxin + Acetyl-CoA + CO2 + 2 H+ <=> 2 Oxidized ferredoxin + Pyruvate + CoA (R01196, EC 1.2.7.11). Catalysed by 2-oxoglutarate/2-oxoacid ferredoxin oxidoreductase subunit beta: QYS49_36830.
* Pyruvate => Phosphoenolpyruvate. ATP + Pyruvate + H2O <=> AMP + Phosphoenolpyruvate + Orthophosphate (R00199, EC 2.7.9.2). Catalysed by pyruvate, water dikinase: ppsA (QYS49_07195).
* (2S)-Ethylmalonyl-CoA <=> (2R)-Ethylmalonyl-CoA (R09979, EC 5.1.99.1). Catalysed by methylmalonyl-CoA/ethylmalonyl-CoA epimerase: mce.
* Glycine => L-Serine. 5,10-Methylenetetrahydrofolate + Glycine + H2O <=> Tetrahydrofolate + L-Serine (R00945, EC 2.1.2.1). Catalysed by glycine hydroxymethyltransferase: glyA (QYS49_11475).
* Acetate => Acetyl-CoA. ATP + Acetate + CoA <=> AMP + Diphosphate + Acetyl-CoA (R00235, EC 6.2.1.1). Catalysed by acetyl-CoA synthetase: acs (QYS49_08675).
* 5,10-Methylenetetrahydrofolate => 5-Methyltetrahydrofolate. 5-Methyltetrahydrofolate + NAD+ <=> 5,10-Methylenetetrahydrofolate + NADH + H+ (R07168, EC 1.5.1.54). Catalysed by methylenetetrahydrofolate reductase (NADH): metF (QYS49_26185).
* Oxaloacetate => Phosphoenolpyruvate. ATP + Oxaloacetate <=> ADP + Phosphoenolpyruvate + CO2 (R00341, EC 4.1.1.49). Catalysed by phosphoenolpyruvate carboxykinase (ATP): pckA (QYS49_19675).
* 3-Phospho-D-glycerate => 3-Phosphonooxypyruvate. 3-Phospho-D-glycerate + NAD+ <=> 3-Phosphonooxypyruvate + NADH + H+ (R01513, EC 1.1.1.95). Catalysed by D-3-phosphoglycerate dehydrogenase / 2-oxoglutarate reductase: QYS49_12095.
* Citrate <=> Isocitrate (R01324, EC 4.2.1.3). Catalysed by aconitate hydratase A / 2-methylisocitrate dehydratase: acnA.
* L-Serine => O-Acetyl-L-serine. L-Serine + Acetyl-CoA <=> O-Acetyl-L-serine + CoA (R00586, EC 2.3.1.30). Catalysed by serine O-acetyltransferase: epsC (QYS49_24505).
* (Z)-But-2-ene-1,2,3-tricarboxylate <=> (2S,3R)-3-Hydroxybutane-1,2,3-tricarboxylate. (2S,3R)-3-Hydroxybutane-1,2,3-tricarboxylate <=> (Z)-But-2-ene-1,2,3-tricarboxylate + H2O (R04425, EC 4.2.1.99). Catalysed by aconitate hydratase A / 2-methylisocitrate dehydratase: acnA.
* Pyruvate => Acetyl-CoA. Pyruvate + CoA + NAD+ <=> Acetyl-CoA + CO2 + NADH + H+ (R00209, EC 1.2.1.104). Catalysed by pyruvate dehydrogenase E1 component subunit alpha: pdhA (QYS49_04055); pyruvate dehydrogenase E1 component subunit beta: QYS49_17125.
* alpha-D-Glucose 6-phosphate <=> beta-D-Fructose 6-phosphate (R02740, EC 5.3.1.9). Catalysed by glucose-6-phosphate isomerase: pgi.
* L-Serine => Ammonia + Pyruvate. L-Serine <=> Pyruvate + Ammonia (R00220, EC 4.3.1.17, 4.3.1.19). Catalysed by L-serine dehydratase: sdaAA (QYS49_08535), sdaAB (QYS49_15165); threonine dehydratase: ilvA (QYS49_10740).

The pathway described above: Carbon metabolism - Marivirga salinarum
KEGG pathway msaa01200
Class: Pathway map

[Modules complete in this genome]
* Citrate cycle, first carbon oxidation, oxaloacetate => 2-oxoglutarate (M00010)
* Citrate cycle, second carbon oxidation, 2-oxoglutarate => oxaloacetate (M00011)
* Glyoxylate cycle (M00012)
* Glycolysis, core module involving three-carbon compounds (M00002)
* Glycolysis (Embden-Meyerhof pathway), glucose => pyruvate (M00001)
* Pentose phosphate pathway, non-oxidative phase, fructose-6P => ribose-5P (M00007)
